Glyoxylate and dicarboxylate metabolism in Ligilactobacillus agilis
Subsystem of Lactobacillus agilis strain UMNLA4 (Tjmoutinho/Lactobacillus), a genome-scale metabolic model of Ligilactobacillus agilis. It holds 4 reactions and 3 genes.
The model file names no subsystems; reactions are grouped by the subsystem or pathway that their identifiers have in BiGG, VMH, KEGG or MetaCyc, so a group may be only a fragment of its pathway.

reaction | equation | compartment | EC | gene rule | PMID
rxn01280_c: (R)-Glycerate:NAD+ oxidoreductase | NAD + Glycerate <=> NADH + H+ + Tartronate semialdehyde | cytosol | 1.1.1.60 | 1601_._13_._peg_._205 or 1601_._13_._peg_._205 | -
rxn01281_c: (R)-Glycerate:NADP+ oxidoreductase | NADP + Glycerate <=> NADPH + H+ + Tartronate semialdehyde | cytosol | 1.1.1.60 | 1601_._13_._peg_._205 or 1601_._13_._peg_._205 | -
rxn00908_c: glycine synthase | NAD + Glycine + Tetrahydrofolate <=> NADH + CO2 + NH3 + 5-10-Methylenetetrahydrofolate | cytosol | 1.4.4.2, 1.8.1.4, 2.1.2.10 | 1601_._13_._peg_._829 | -
rxn01014_c: hydroxypyruvate carboxy-lyase (glycolaldehyde-forming) | H+ + Hydroxypyruvate <=> CO2 + Glycolaldehyde | cytosol | 4.1.1.40 | 1601_._13_._peg_._898 | -